A KEGG organism pathway
Organism: Trachemys scripta elegans (red-eared slider) (Eukaryotes > Animals > Reptiles > Testudines) (part 4 of 14)
Genes are placed on KEGG's reference pathway by orthology. The organism may not use every step.

Reaction sequence 31:
Step 5: dTMP <=> dTDP. ATP + dTMP <=> ADP + dTDP (R02094, EC 2.7.4.9). Catalysed by dTMP kinase: DTYMK (117882535).
Step 6: dTDP <=> dTTP. ATP + dTDP <=> ADP + dTTP (R02093, EC 2.7.4.6). Catalysed by nucleoside-diphosphate kinase: NME3, NME4, NME7, 117887323, 117887325; adenylate/nucleoside-diphosphate kinase: AK9.

Reaction sequence 32:
Step 1: Pregnenolone <=> 17alpha-Hydroxypregnenolone. Reaction R03783 (117880996), as in step 1 of reaction sequence 21.
Step 2: 17alpha-Hydroxypregnenolone <=> Dehydroepiandrosterone. Reaction R08517 (117880996), as in step 2 of reaction sequence 27.
Step 3: Dehydroepiandrosterone <=> Androstenedione. Reaction R01837 (117886232), as in step 3 of reaction sequence 27.
Step 4: Androstenedione <=> Testosterone. Testosterone + NAD+ <=> Androstenedione + NADH + H+ (R01836, EC 1.1.1.239, 1.1.1.51). Catalysed by aldo-keto reductase family 1 member C3: 117882842; 17beta-estradiol 17-dehydrogenase / 3alpha(17beta)-hydroxysteroid dehydrogenase (NAD+): HSD17B2 (117886839); 17beta-estradiol 17-dehydrogenase / all-trans-retinol dehydrogenase (NAD+) / 3alpha(17beta)-hydroxysteroid dehydrogenase (NAD+): HSD17B6. Alternatively: Testosterone + NADP+ <=> Androstenedione + NADPH + H+ (R01838, EC 1.1.1.51, 1.1.1.64). Catalysed by aldo-keto reductase family 1 member C3: 117882842; testosterone 17beta-dehydrogenase (NADP+): HSD17B3.
Step 5: Testosterone <=> Dihydrotestosterone. Dihydrotestosterone + NADP+ <=> Testosterone + NADPH + H+ (R02497, EC 1.3.1.22). Catalysed by 3-oxo-5-alpha-steroid 4-dehydrogenase 1: SRD5A1; 3-oxo-5-alpha-steroid 4-dehydrogenase 2: SRD5A2 (117874644); 3-oxo-5-alpha-steroid 4-dehydrogenase 3 / polyprenol reductase: SRD5A3 (117878354).

Reaction sequence 33:
Step 1: Ammonia <=> Carbamoyl phosphate. 2 ATP + Ammonia + CO2 + H2O <=> 2 ADP + Orthophosphate + Carbamoyl phosphate (R00149, EC 6.3.4.16). Catalysed by carbamoyl-phosphate synthase (ammonia): CPS1 (117884622).
Step 2: Carbamoyl phosphate + L-Ornithine <=> L-Citrulline. Carbamoyl phosphate + L-Ornithine <=> Orthophosphate + L-Citrulline (R01398, EC 2.1.3.3). Catalysed by ornithine carbamoyltransferase: OTC (117868505).
Step 3: L-Citrulline + L-Aspartate <=> N-(L-Arginino)succinate. ATP + L-Citrulline + L-Aspartate <=> AMP + Diphosphate + N-(L-Arginino)succinate (R01954, EC 6.3.4.5). Catalysed by argininosuccinate synthase: ASS1 (117889480).
Step 4: N-(L-Arginino)succinate <=> L-Arginine + Fumarate. N-(L-Arginino)succinate <=> Fumarate + L-Arginine (R01086, EC 4.3.2.1). Catalysed by argininosuccinate lyase: ASL (117867507).
Step 5: L-Arginine <=> L-Ornithine + Urea. L-Arginine + H2O <=> L-Ornithine + Urea (R00551, EC 3.5.3.1). Catalysed by arginase: ARG1 (117874936), ARG2 (117876881).

Reaction sequence 34:
Step 1: IMP <=> Xanthosine 5'-phosphate. IMP + NAD+ + H2O <=> Xanthosine 5'-phosphate + NADH + H+ (R01130, EC 1.1.1.205). Catalysed by IMP dehydrogenase: IMPDH1 (117873718), IMPDH2 (117880409).
Step 2: Xanthosine 5'-phosphate <=> GMP. ATP + Xanthosine 5'-phosphate + Ammonia <=> AMP + Diphosphate + GMP (R01230, EC 6.3.5.2). Catalysed by GMP synthase (glutamine-hydrolysing): GMPS (117882474). Alternatively: ATP + Xanthosine 5'-phosphate + L-Glutamine + H2O <=> AMP + Diphosphate + GMP + L-Glutamate (R01231, EC 6.3.5.2). Catalysed by GMP synthase (glutamine-hydrolysing): GMPS.
Step 3: GMP <=> GDP. ATP + GMP <=> ADP + GDP (R00332, EC 2.7.4.8). Catalysed by guanylate kinase: GUK1 (117873940).
Step 4: GDP <=> GTP. ATP + GDP <=> ADP + GTP (R00330, EC 2.7.4.6). Catalysed by nucleoside-diphosphate kinase: NME3, NME4, NME7, 117887323, 117887325; adenylate/nucleoside-diphosphate kinase: AK9.

Reaction sequence 35:
Step 1: UMP <=> UDP. ATP + UMP <=> ADP + UDP (R00158, EC 2.7.4.14). Catalysed by UMP-CMP kinase: CMPK1 (117881819); UMP-CMP kinase 2, mitochondrial: CMPK2 (117875278).
Step 2: UDP <=> UTP. ATP + UDP <=> ADP + UTP (R00156, EC 2.7.4.6). Catalysed by nucleoside-diphosphate kinase: NME3, NME4, NME7, 117887323, 117887325; adenylate/nucleoside-diphosphate kinase: AK9.
Step 3: UTP <=> CTP. ATP + UTP + Ammonia <=> ADP + Orthophosphate + CTP (R00571, EC 6.3.4.2). Catalysed by CTP synthase: CTPS1 (117868280), CTPS2 (117869393). Alternatively: ATP + UTP + L-Glutamine + H2O <=> ADP + Orthophosphate + CTP + L-Glutamate (R00573, EC 6.3.4.2). Catalysed by CTP synthase: CTPS1, CTPS2.
Step 4: CTP <=> CDP. ATP + CDP <=> ADP + CTP (R00570, EC 2.7.4.6). Catalysed by nucleoside-diphosphate kinase: NME3, NME4, NME7, 117887323, 117887325; adenylate/nucleoside-diphosphate kinase: AK9.

Reaction sequence 36:
Step 1: Tetrahydrofolate <=> 5,10-Methylenetetrahydrofolate. 5,10-Methylenetetrahydrofolate + Glycine + H2O <=> Tetrahydrofolate + L-Serine (R00945, EC 2.1.2.1). Catalysed by glycine hydroxymethyltransferase: SHMT1 (117883684).
Step 2: 5,10-Methylenetetrahydrofolate <=> 5,10-Methenyltetrahydrofolate. 5,10-Methylenetetrahydrofolate + NADP+ <=> 5,10-Methenyltetrahydrofolate + NADPH (R01220, EC 1.5.1.5). Catalysed by methylenetetrahydrofolate dehydrogenase (NADP+) / methenyltetrahydrofolate cyclohydrolase / formyltetrahydrofolate synthetase: MTHFD1 (117876176). Alternatively: 5,10-Methylenetetrahydrofolate + NAD+ <=> 5,10-Methenyltetrahydrofolate + NADH (R01218, EC 1.5.1.15). Catalysed by methylenetetrahydrofolate dehydrogenase(NAD+) / 5,10-methenyltetrahydrofolate cyclohydrolase: MTHFD2 (117872894), MTHFD2L (117878521).
Step 3: 5,10-Methenyltetrahydrofolate <=> 10-Formyltetrahydrofolate. 5,10-Methenyltetrahydrofolate + H2O <=> 10-Formyltetrahydrofolate + H+ (R01655, EC 3.5.4.9). Catalysed by methylenetetrahydrofolate dehydrogenase (NADP+) / methenyltetrahydrofolate cyclohydrolase / formyltetrahydrofolate synthetase: MTHFD1; methylenetetrahydrofolate dehydrogenase(NAD+) / 5,10-methenyltetrahydrofolate cyclohydrolase: MTHFD2, MTHFD2L.
Step 4: 10-Formyltetrahydrofolate <=> Tetrahydrofolate. Tetrahydrofolate + Formate + ATP <=> ADP + Orthophosphate + 10-Formyltetrahydrofolate (R00943, EC 6.3.4.3). Catalysed by methylenetetrahydrofolate dehydrogenase (NADP+) / methenyltetrahydrofolate cyclohydrolase / formyltetrahydrofolate synthetase: MTHFD1; monofunctional C1-tetrahydrofolate synthase, mitochondrial: MTHFD1L (117874841).

Reaction sequence 37:
Step 1: L-Tyrosine <=> 3,4-Dihydroxy-L-phenylalanine. L-Tyrosine + Oxygen <=> 3,4-Dihydroxy-L-phenylalanine + H2O (R00731, EC 1.14.18.1). Catalysed by tyrosinase: TYR (117871862). Alternatively: Tetrahydrobiopterin + L-Tyrosine + Oxygen <=> 3,4-Dihydroxy-L-phenylalanine + Dihydrobiopterin + H2O (R01815, EC 1.14.16.2). Catalysed by tyrosine 3-monooxygenase: 117870626, TH (117877299).
Step 2: 3,4-Dihydroxy-L-phenylalanine <=> Dopamine. 3,4-Dihydroxy-L-phenylalanine <=> Dopamine + CO2 (R02080, EC 4.1.1.28). Catalysed by aromatic-L-amino-acid/L-tryptophan decarboxylase: 117872653.
Step 3: Dopamine <=> L-Noradrenaline. Dopamine + 2 Ascorbate + Oxygen <=> L-Noradrenaline + 2 Monodehydroascorbate + H2O (R02535, EC 1.14.17.1). Catalysed by dopamine beta-monooxygenase: DBH (117867238).
Step 4: L-Noradrenaline <=> L-Adrenaline. S-Adenosyl-L-methionine + L-Noradrenaline <=> S-Adenosyl-L-homocysteine + L-Adrenaline (R02533, EC 2.1.1.28). Catalysed by phenylethanolamine N-methyltransferase: PNMT (117869275).

Reaction sequence 38:
Step 1: Pantothenate <=> D-4'-Phosphopantothenate. ATP + Pantothenate <=> ADP + D-4'-Phosphopantothenate (R03018, EC 2.7.1.33). Catalysed by type II pantothenate kinase: PANK2 (117878066), PANK1 (117879883), PANK3 (117881436).
Step 2: D-4'-Phosphopantothenate <=> (R)-4'-Phosphopantothenoyl-L-cysteine. ATP + D-4'-Phosphopantothenate + L-Cysteine <=> AMP + Diphosphate + (R)-4'-Phosphopantothenoyl-L-cysteine (R04230, EC 6.3.2.51). Catalysed by phosphopantothenate---cysteine ligase (ATP): PPCS (117867946).
Step 3: (R)-4'-Phosphopantothenoyl-L-cysteine <=> Pantetheine 4'-phosphate. (R)-4'-Phosphopantothenoyl-L-cysteine <=> Pantetheine 4'-phosphate + CO2 (R03269, EC 4.1.1.36). Catalysed by phosphopantothenoylcysteine decarboxylase: PPCDC (117883825).
Step 4: Pantetheine 4'-phosphate <=> Dephospho-CoA. ATP + Pantetheine 4'-phosphate <=> Diphosphate + Dephospho-CoA (R03035, EC 2.7.7.3). Catalysed by phosphopantetheine adenylyltransferase / dephospho-CoA kinase: COASY (117869287).
Step 5: Dephospho-CoA <=> CoA. ATP + Dephospho-CoA <=> ADP + CoA (R00130, EC 2.7.1.24). Catalysed by phosphopantetheine adenylyltransferase / dephospho-CoA kinase: COASY.

Reaction sequence 39:
Step 1: Palmitoyl-CoA <=> 3-Dehydrosphinganine. Palmitoyl-CoA + L-Serine <=> 3-Dehydrosphinganine + CoA + CO2 (R01281, EC 2.3.1.50). Catalysed by serine palmitoyltransferase: SPTLC3 (117874235), SPTLC2 (117876344), SPTLC1 (117879147).
Step 2: 3-Dehydrosphinganine <=> Sphinganine. Sphinganine + NADP+ <=> 3-Dehydrosphinganine + NADPH + H+ (R02978, EC 1.1.1.102). Catalysed by 3-dehydrosphinganine reductase: KDSR (117873083).
Step 3: Sphinganine <=> Dihydroceramide. Acyl-CoA + Sphinganine <=> CoA + Dihydroceramide (R06517, EC 2.3.1.291, 2.3.1.297, 2.3.1.298, 2.3.1.299). Catalysed by sphingoid base N-stearoyltransferase: CERS1 (117869035); sphingoid base N-palmitoyltransferase: CERS6 (117884876), CERS5 (117888487); very-long-chain ceramide synthase: 117868902, 117869001, CERS2 (117869707); very-long-chain ceramide synthase / ultra-long-chain ceramide synthase: CERS3 (117884533).
Step 4: Dihydroceramide <=> N-Acylsphingosine. Dihydroceramide + 2 Ferrocytochrome b5 + Oxygen + 2 H+ <=> N-Acylsphingosine + 2 Ferricytochrome b5 + 2 H2O (R06519, EC 1.14.19.17). Catalysed by sphingolipid 4-desaturase/C4-monooxygenase: DEGS1 (117874499), DEGS2 (117877123), 117888931.
Step 5: N-Acylsphingosine <=> Sphingosine. N-Acylsphingosine + H2O <=> Fatty acid + Sphingosine (R01494, EC 3.5.1.23). Catalysed by alkaline ceramidase: ACER1 (117868985), ACER2 (117878913); acid ceramidase: ASAH1 (117877806); neutral ceramidase: 117880680.

Reaction sequence 40:
Step 1: (Glc)3 (GlcNAc)2 (Man)9 (Asn)1 <=> (Glc)2 (GlcNAc)2 (Man)9 (Asn)1. H2O + G00009 <=> beta-D-Glucose + G00171 (R05979, EC 3.2.1.106). Catalysed by mannosyl-oligosaccharide glucosidase: MOGS (117878271).
Step 2: (Glc)2 (GlcNAc)2 (Man)9 (Asn)1 <=> (Glc)1 (GlcNAc)2 (Man)9 (Asn)1. H2O + G00171 <=> D-Glucose + G00010 (R05980, EC 3.2.1.207). Catalysed by mannosyl-oligosaccharide alpha-1,3-glucosidase: GANAB (117880029).
Step 3: (Glc)1 (GlcNAc)2 (Man)9 (Asn)1 <=> (GlcNAc)2 (Man)9 (Asn)1. H2O + G00010 <=> D-Glucose + G00011 (R05981, EC 3.2.1.207). Catalysed by mannosyl-oligosaccharide alpha-1,3-glucosidase: GANAB.
Step 4: (GlcNAc)2 (Man)9 (Asn)1 <=> (GlcNAc)2 (Man)8 (Asn)1. H2O + G00011 <=> D-Mannose + G10694 (R06722, EC 3.2.1.209). Catalysed by endoplasmic reticulum Man9GlcNAc2 1,2-alpha-mannosidase: MAN1B1 (117889404).
Step 5: (GlcNAc)2 (Man)8 (Asn)1 <=> (GlcNAc)2 (Man)5 (Asn)1. G10694 + 3 H2O <=> G00012 + 3 D-Mannose (R12479, EC 3.2.1.113). Catalysed by mannosyl-oligosaccharide alpha-1,2-mannosidase: MAN1C1 (117868142), MAN1A1 (117874986), MAN1A2 (117886191).

Reaction sequence 41 (genes listed for only part of it):
Step 1: Keratan sulfate <=> (Gal)2 (GlcNAc)2 (S)3. Reaction R07805. No gene is listed for this step.
Step 2: (Gal)2 (GlcNAc)2 (S)3 <=> (Gal)2 (GlcNAc)2 (S)2. G01945 + H2O <=> G01977 + Sulfate (R07806, EC 3.1.6.4). Catalysed by N-acetylgalactosamine-6-sulfatase: GALNS (117886379).
Step 3: (Gal)2 (GlcNAc)2 (S)2 <=> (Gal)1 (GlcNAc)2 (S)2. G01977 + H2O <=> G13073 + D-Galactose (R07807, EC 3.2.1.23). Catalysed by beta-galactosidase: GLB1 (117872518).
Step 4: (Gal)1 (GlcNAc)2 (S)2 <=> (Gal)1 (GlcNAc)2 (S)1. G13073 + H2O <=> G13074 + Sulfate (R07808, EC 3.1.6.14). Catalysed by N-acetylglucosamine-6-sulfatase: GNS.
Step 5: (Gal)1 (GlcNAc)2 (S)1 <=> (Gal)1 (GlcNAc)1 (S)1. G13074 + H2O <=> G01391 + N-Acetyl-D-glucosamine (R07809, EC 3.2.1.52). Catalysed by hexosaminidase: HEXB (117879480), HEXA (117883745).
- Alternative to steps 4-5: (Gal)1 (GlcNAc)2 (S)2 <=> (Gal)1 (GlcNAc)1 (S)1. G13073 + H2O <=> G01391 + N-Acetyl-D-glucosamine 6-sulfate (R07810, EC 3.2.1.52). Catalysed by hexosaminidase: HEXB, HEXA.

Reaction sequence 42:
Step 1: GTP <=> (8S)-3',8-Cyclo-7,8-dihydroguanosine 5'-triphosphate. GTP + S-Adenosyl-L-methionine + Reduced acceptor <=> (8S)-3',8-Cyclo-7,8-dihydroguanosine 5'-triphosphate + 5'-Deoxyadenosine + L-Methionine + Acceptor (R09394, EC 4.1.99.22). Catalysed by GTP 3',8-cyclase / cyclic pyranopterin monophosphate synthase: MOCS1 (117874556).
Step 2: (8S)-3',8-Cyclo-7,8-dihydroguanosine 5'-triphosphate <=> Precursor Z. (8S)-3',8-Cyclo-7,8-dihydroguanosine 5'-triphosphate + H2O <=> Precursor Z + Diphosphate (R11372, EC 4.6.1.17). Catalysed by GTP 3',8-cyclase / cyclic pyranopterin monophosphate synthase: MOCS1.
Step 3: Precursor Z <=> Molybdopterin. Precursor Z + 2 Thiocarboxy-[sulfur-carrier protein] <=> Molybdopterin + 2 Sulfur-carrier protein (R09395, EC 2.8.1.12). Catalysed by molybdopterin synthase catalytic subunit: 117879113.
Step 4: Molybdopterin <=> Adenylated molybdopterin. ATP + Molybdopterin <=> Diphosphate + Adenylated molybdopterin (R09726, EC 2.7.7.75). Catalysed by gephyrin: GPHN (117876888).
Step 5: Adenylated molybdopterin <=> Molybdoenzyme molybdenum cofactor. Adenylated molybdopterin + Molybdate <=> Molybdoenzyme molybdenum cofactor + AMP + H2O (R09735, EC 2.10.1.1). Catalysed by gephyrin: GPHN.

Reaction sequence 43:
Step 1: GMP <=> Guanosine. GMP + H2O <=> Guanosine + Orthophosphate (R01227, EC 3.1.3.5). Catalysed by 5'-nucleotidase: NT5C1A, 117872813, 117872815, 117875323, 117877314, 117879124, NT5C2, NT5M, NT5C; 5'-nucleotidase: NT5E.
Step 2: Guanosine <=> Guanine. Guanosine + Orthophosphate <=> Guanine + alpha-D-Ribose 1-phosphate (R02147, EC 2.4.2.1). Catalysed by purine-nucleoside phosphorylase: PNP; purine-nucleoside/S-methyl-5'-thioadenosine phosphorylase / adenosine deaminase: LACC1.
Step 3: Guanine <=> Xanthine. Guanine + H2O <=> Xanthine + Ammonia (R01676, EC 3.5.4.3). Catalysed by guanine deaminase: GDA (117879563).
Step 4: Xanthine <=> Urate. Reaction R02103 (XDH), as in step 7 of reaction sequence 14. Alternatively: Reaction R02107 (XDH), as in step 7 of reaction sequence 14.

Reaction sequence 44 (genes listed for only part of it):
Step 1: UDP-N-acetyl-alpha-D-glucosamine <=> N-Acetyl-D-mannosamine. UDP-N-acetyl-alpha-D-glucosamine + H2O <=> N-Acetyl-D-mannosamine + UDP (R00414, EC 3.2.1.183). Catalysed by bifunctional UDP-N-acetylglucosamine 2-epimerase / N-acetylmannosamine kinase: GNE (117878843).
Step 2: N-Acetyl-D-mannosamine <=> N-Acetyl-D-mannosamine 6-phosphate. ATP + N-Acetyl-D-mannosamine <=> ADP + N-Acetyl-D-mannosamine 6-phosphate (R02705, EC 2.7.1.60). Catalysed by bifunctional UDP-N-acetylglucosamine 2-epimerase / N-acetylmannosamine kinase: GNE.
Step 3: N-Acetyl-D-mannosamine 6-phosphate <=> N-Acetylneuraminate 9-phosphate. N-Acetylneuraminate 9-phosphate + Orthophosphate <=> N-Acetyl-D-mannosamine 6-phosphate + Phosphoenolpyruvate + H2O (R04435, EC 2.5.1.56, 2.5.1.57). Catalysed by sialic acid synthase: NANS (117878892).
Step 4: N-Acetylneuraminate 9-phosphate <=> N-Acetylneuraminate. N-Acetylneuraminate 9-phosphate + H2O <=> N-Acetylneuraminate + Orthophosphate (R01805, EC 3.1.3.29). Catalysed by N-acylneuraminate-9-phosphatase: NANP (117874621).
Step 5: N-Acetylneuraminate <=> CMP-N-acetylneuraminate. CTP + N-Acetylneuraminate <=> Diphosphate + CMP-N-acetylneuraminate (R01117, EC 2.7.7.43). Catalysed by N-acylneuraminate/3-deoxy-D-glycero-D-galacto-nononate cytidylyltransferase: CMAS (117883383).
Step 6: CMP-N-acetylneuraminate <=> CMP-N-glycoloylneuraminate. Reaction R01115. No gene is listed for this step.

Reaction sequence 45:
Step 1: L-Tyrosine <=> 3-Iodo-L-tyrosine. Hydroiodic acid + 3-Iodo-L-tyrosine <=> Iodine + L-Tyrosine (R03539, EC 1.11.1.8). Catalysed by thyroid peroxidase: TPO (117874041).
Step 2: 3-Iodo-L-tyrosine <=> 3,5-Diiodo-L-tyrosine. Hydroiodic acid + 3,5-Diiodo-L-tyrosine <=> 3-Iodo-L-tyrosine + Iodine (R03973, EC 1.11.1.8). Catalysed by thyroid peroxidase: TPO.
Step 3: 3,5-Diiodo-L-tyrosine <=> Triiodothyronine. 3-Iodo-L-tyrosine + 3,5-Diiodo-L-tyrosine + Hydrogen peroxide <=> Triiodothyronine + Dehydroalanine + 2 H2O (R03953, EC 1.11.1.8). Catalysed by thyroid peroxidase: TPO.
Step 4: From the product of step 2: 3,5-Diiodo-L-tyrosine <=> Thyroxine. 2 3,5-Diiodo-L-tyrosine + Hydrogen peroxide <=> Thyroxine + Dehydroalanine + 2 H2O (R03208, EC 1.11.1.8). Catalysed by thyroid peroxidase: TPO.

Reaction sequence 46:
Step 1: L-Methionine <=> S-Adenosyl-L-methionine. Reaction R00177 (MAT2A, 117879541, MAT1A, MAT2B), as in step 1 of reaction sequence 10.
Step 2: S-Adenosyl-L-methionine <=> S-Adenosyl-L-homocysteine. S-Adenosyl-L-methionine + DNA cytosine <=> S-Adenosyl-L-homocysteine + 5-Methylcytosine in DNA (R04858, EC 2.1.1.37). Catalysed by DNA (cytosine-5)-methyltransferase 1: DNMT1 (117888640); DNA (cytosine-5)-methyltransferase 3: DNMT3A (117875465).
Step 3: S-Adenosyl-L-homocysteine <=> L-Homocysteine. S-Adenosyl-L-homocysteine + H2O <=> Adenosine + L-Homocysteine (R00192, EC 3.13.2.1). Catalysed by adenosylhomocysteinase: AHCYL2 (117873924), AHCYL1 (117875944), AHCY (117885825).
Step 4: L-Serine + L-Homocysteine <=> L-Cystathionine. L-Serine + L-Homocysteine <=> L-Cystathionine + H2O (R01290, EC 4.2.1.22). Catalysed by cystathionine beta-synthase: 117868032, 117868046.

Reaction sequence 47:
Step 1: IMP <=> N6-(1,2-Dicarboxyethyl)-AMP. GTP + IMP + L-Aspartate <=> GDP + Orthophosphate + N6-(1,2-Dicarboxyethyl)-AMP (R01135, EC 6.3.4.4). Catalysed by adenylosuccinate synthase: ADSS2 (117874662), ADSS1 (117876092), 117880748.
Step 2: N6-(1,2-Dicarboxyethyl)-AMP <=> AMP. N6-(1,2-Dicarboxyethyl)-AMP <=> Fumarate + AMP (R01083, EC 4.3.2.2). Catalysed by adenylosuccinate lyase: ADSL.
Step 3: AMP => ADP. ATP + AMP <=> 2 ADP (R00127, EC 2.7.4.3). Catalysed by adenylate kinase: AK8 (117867141), AK2 (117868274), 117873713, AK7 (117876162), AK5 (117881412), AK4 (117881626), 117888715, AK1 (117889517); adenylate kinase: AK6 (117879004); adenylate/nucleoside-diphosphate kinase: AK9. Alternatively: Nucleoside triphosphate + AMP <=> NDP + ADP (R00333, EC 2.7.4.10). Catalysed by nucleoside-triphosphate--adenylate kinase: AK3 (117878697).
Step 4: ADP <=> ATP. ATP + NDP <=> ADP + Nucleoside triphosphate (R00331, EC 2.7.4.6). Catalysed by nucleoside-diphosphate kinase: NME3, NME4, NME7, 117887323, 117887325; adenylate/nucleoside-diphosphate kinase: AK9.

Reaction sequence 48:
Step 1: 1-Phosphatidyl-D-myo-inositol <=> 1-Phosphatidyl-1D-myo-inositol 4-phosphate. ATP + 1-Phosphatidyl-D-myo-inositol <=> ADP + 1-Phosphatidyl-1D-myo-inositol 4-phosphate (R03361, EC 2.7.1.67). Catalysed by phosphatidylinositol 4-kinase A: PI4KA (117888331); phosphatidylinositol 4-kinase type 2: PI4K2B (117878448); phosphatidylinositol 4-kinase B: PI4KB (117869531).
Step 2: 1-Phosphatidyl-1D-myo-inositol 4-phosphate <=> 1-Phosphatidyl-D-myo-inositol 4,5-bisphosphate. ATP + 1-Phosphatidyl-1D-myo-inositol 4-phosphate <=> ADP + 1-Phosphatidyl-D-myo-inositol 4,5-bisphosphate (R03469, EC 2.7.1.68). Catalysed by 1-phosphatidylinositol-4-phosphate 5-kinase: PIP5K1C (117868783), PIP5K1A (117869549), PIP5K1B (117878957); phosphatidylinositol-4-phosphate 5-kinase-like protein 1: PIP5KL1 (117889483).
Step 3: 1-Phosphatidyl-D-myo-inositol 4,5-bisphosphate <=> D-myo-Inositol 1,4,5-trisphosphate. 1-Phosphatidyl-D-myo-inositol 4,5-bisphosphate + H2O <=> D-myo-Inositol 1,4,5-trisphosphate + 1,2-Diacyl-sn-glycerol (R03435, EC 3.1.4.11). Catalysed by phosphatidylinositol phospholipase C, gamma-1: 117873861, PLCG1 (117885831); phosphatidylinositol phospholipase C, delta: PLCD3 (117869232), PLCD1 (117871985), PLCD4 (117885281); phosphatidylinositol phospholipase C, beta: PLCB1 (117874216), PLCB4 (117874218), PLCB2 (117876960), PLCB3 (117881048); phosphatidylinositol phospholipase C, gamma-2: PLCG2 (117886777); phosphatidylinositol phospholipase C, epsilon: PLCE1 (117880235); phosphatidylinositol phospholipase C, zeta: PLCZ1 (117883071); phosphatidylinositol phospholipase C, eta: PLCH2 (117867889), PLCH1 (117883263).
Step 4: D-myo-Inositol 1,4,5-trisphosphate <=> 1D-myo-Inositol 1,3,4,5-tetrakisphosphate. ATP + D-myo-Inositol 1,4,5-trisphosphate <=> ADP + 1D-myo-Inositol 1,3,4,5-tetrakisphosphate (R03433, EC 2.7.1.127). Catalysed by 1D-myo-inositol-triphosphate 3-kinase: ITPKB (117874518), ITPKA (117876763), ITPKC (117888627).

Reaction sequence 49:
Step 1: 1D-myo-Inositol 1,3,4,5-tetrakisphosphate <=> 1D-myo-Inositol 1,3,4-trisphosphate. 1D-myo-Inositol 1,3,4,5-tetrakisphosphate + H2O <=> 1D-myo-Inositol 1,3,4-trisphosphate + Orthophosphate (R03430, EC 3.1.3.56). Catalysed by inositol polyphosphate 5-phosphatase INPP5A: INPP5A (117879808); inositol polyphosphate 5-phosphatase INPP5J/K: INPP5K (117867703), INPP5J (117888242).
Step 2: 1D-myo-Inositol 1,3,4-trisphosphate <=> D-myo-Inositol 3,4-bisphosphate. 1D-myo-Inositol 1,3,4-trisphosphate + H2O <=> D-myo-Inositol 3,4-bisphosphate + Orthophosphate (R03427, EC 3.1.3.57). Catalysed by inositol polyphosphate 1-phosphatase: INPP1 (117884990), 117888676.
Step 3: D-myo-Inositol 3,4-bisphosphate <=> 1D-myo-Inositol 3-phosphate. D-myo-Inositol 3,4-bisphosphate + H2O <=> 1D-myo-Inositol 3-phosphate + Orthophosphate (R04372, EC 3.1.3.66). Catalysed by inositol polyphosphate-4-phosphatase: INPP4A (117870690), INPP4B (117877831).
Step 4: 1D-myo-Inositol 3-phosphate <=> myo-Inositol. 1D-myo-Inositol 3-phosphate + H2O <=> myo-Inositol + Orthophosphate (R01187, EC 3.1.3.25). Catalysed by myo-inositol-1(or 4)-monophosphatase: IMPA2 (117873338), IMPA1 (117873616).

Reaction sequence 50 (genes listed for only part of it):
Step 1: L-Histidine <=> Urocanate. L-Histidine <=> Urocanate + Ammonia (R01168, EC 4.3.1.3). Catalysed by histidine ammonia-lyase: HAL (117878709).
Step 2: Urocanate <=> 4-Imidazolone-5-propanoate. 4-Imidazolone-5-propanoate <=> Urocanate + H2O (R02914, EC 4.2.1.49). Catalysed by urocanate hydratase: UROC1 (117879908).
Step 3: 4-Imidazolone-5-propanoate <=> N-Formimino-L-glutamate. 4-Imidazolone-5-propanoate + H2O <=> N-Formimino-L-glutamate (R02288, EC 3.5.2.7). Catalysed by imidazolonepropionase: AMDHD1 (117878728).
Step 4: N-Formimino-L-glutamate <=> N-Formyl-L-glutamate. Reaction R02286. No gene is listed for this step.
Step 5: N-Formyl-L-glutamate <=> L-Glutamate. Reaction R00525. No gene is listed for this step.
- Alternative to steps 4-5: N-Formimino-L-glutamate <=> L-Glutamate. 5-Formiminotetrahydrofolate + L-Glutamate <=> Tetrahydrofolate + N-Formimino-L-glutamate (R02287, EC 2.1.2.5). Catalysed by glutamate formiminotransferase / formiminotetrahydrofolate cyclodeaminase: 117870555, 117870556.

Reaction sequence 51:
Step 1: Glycine + Lipoylprotein <=> [Protein]-S8-aminomethyldihydrolipoyllysine + CO2 (R03425, EC 1.4.4.2). Catalysed by glycine cleavage system P protein (glycine dehydrogenase): GLDC (117879423).
Step 2: [Protein]-S8-aminomethyldihydrolipoyllysine + Tetrahydrofolate <=> Dihydrolipoylprotein + 5,10-Methylenetetrahydrofolate + Ammonia (R04125, EC 2.1.2.10). Catalysed by glycine cleavage system T protein (aminomethyltransferase): AMT (117880818).
Step 3: Dihydrolipoylprotein <=> Lipoylprotein. Dihydrolipoylprotein + NAD+ <=> Lipoylprotein + NADH + H+ (R03815, EC 1.8.1.4). Catalysed by dihydrolipoyl dehydrogenase: DLD.
Step 4: From the substrate of step 2: Glycine + Tetrahydrofolate <=> Ammonia + 5,10-Methylenetetrahydrofolate. Glycine + Tetrahydrofolate + NAD+ <=> 5,10-Methylenetetrahydrofolate + Ammonia + CO2 + NADH + H+ (R01221, EC 1.4.1.27). Catalysed by glycine cleavage system P protein (glycine dehydrogenase): GLDC; dihydrolipoyl dehydrogenase: DLD; glycine cleavage system T protein (aminomethyltransferase): AMT; glycine cleavage system H protein: 117878757, GCSH (117886623).

Reaction sequence 52:
Step 1: D-Galactose <=> alpha-D-Galactose (R10619, EC 5.1.3.3). Catalysed by aldose 1-epimerase: GALM (117874101).
Step 2: alpha-D-Galactose <=> alpha-D-Galactose 1-phosphate. ATP + alpha-D-Galactose <=> ADP + alpha-D-Galactose 1-phosphate (R01092, EC 2.7.1.6). Catalysed by galactokinase: GALK1 (117887044).
Step 3: alpha-D-Galactose 1-phosphate + UDP-glucose <=> UDP-alpha-D-galactose + D-Glucose 1-phosphate. UDP-glucose + alpha-D-Galactose 1-phosphate <=> D-Glucose 1-phosphate + UDP-alpha-D-galactose (R00955, EC 2.7.7.12). Catalysed by UDPglucose--hexose-1-phosphate uridylyltransferase: GALT (117879476).
Step 4: UDP-alpha-D-galactose <=> UDP-glucose. UDP-glucose <=> UDP-alpha-D-galactose (R00291, EC 5.1.3.2). Catalysed by UDP-glucose 4-epimerase: GALE (117868172).

Reaction sequence 53:
Step 1: N-Acylsphingosine <=> Galactosylceramide. UDP-alpha-D-galactose + N-Acylsphingosine <=> UDP + Galactosylceramide (R01500, EC 2.4.1.47). Catalysed by ceramide galactosyltransferase: UGT8 (117877789), 117881007.
Step 2: Galactosylceramide <=> Sulfatide. 3'-Phosphoadenylyl sulfate + Galactosylceramide <=> Adenosine 3',5'-bisphosphate + Sulfatide (R04017, EC 2.8.2.11). Catalysed by galactosylceramide sulfotransferase: GAL3ST1 (117888132), 117889052.
Step 3: New starting compound: 1-Alkyl-2-acylglycerol <=> Galactosyl-1-alkyl-2-acylglycerol. 1-Alkyl-2-acylglycerol + UDP-alpha-D-galactose <=> Galactosyl-1-alkyl-2-acylglycerol + UDP (R10804, EC 2.4.1.47). Catalysed by ceramide galactosyltransferase: UGT8, 117881007.
Step 4: Galactosyl-1-alkyl-2-acylglycerol <=> Seminolipid. 3'-Phosphoadenylyl sulfate + Galactosyl-1-alkyl-2-acylglycerol <=> Adenosine 3',5'-bisphosphate + Seminolipid (R10805, EC 2.8.2.11). Catalysed by galactosylceramide sulfotransferase: GAL3ST1, 117889052.

Reaction sequence 54 (genes listed for only part of it):
Step 1: Dermatan sulfate <=> (GalNAc)2 (GlcA)1 (LIdoA)1 (S)3. Reaction R07820. No gene is listed for this step.
Step 2: (GalNAc)2 (GlcA)1 (LIdoA)1 (S)3 <=> (GalNAc)2 (GlcA)1 (LIdoA)1 (S)2. G13041 + H2O <=> G13042 + Sulfate (R07821, EC 3.1.6.13). Catalysed by iduronate 2-sulfatase: IDS.
Step 3: (GalNAc)2 (GlcA)1 (LIdoA)1 (S)2 <=> (GalNAc)2 (GlcA)1 (S)2. G13042 + H2O <=> G12336 + L-Iduronic acid (R07822, EC 3.2.1.76). Catalysed by L-iduronidase: IDUA.
Step 4: (GalNAc)2 (GlcA)1 (S)2 <=> (GalNAc)2 (GlcA)1 (S)1. G12336 + H2O <=> G13043 + Sulfate (R07823, EC 3.1.6.12). Catalysed by arylsulfatase B: ARSB (117879473).
Step 5: (GalNAc)2 (GlcA)1 (S)1 <=> DWA-2. G13043 + H2O <=> DWA-2 + N-Acetylgalactosamine (R07824, EC 3.2.1.35). Catalysed by hyaluronoglucosaminidase: HYAL4 (117867584), SPAM1 (117867976), 117868042, HYAL3 (117880336), HYAL2 (117880389), HYAL1 (117880552), 117880875.

Reaction sequence 55:
Step 1: Acetyl-CoA <=> Malonyl-CoA. ATP + Acetyl-CoA + HCO3- <=> ADP + Orthophosphate + Malonyl-CoA (R00742, EC 6.4.1.2). Catalysed by acetyl-CoA carboxylase / biotin carboxylase 2: ACACB (117888262); acetyl-CoA carboxylase / biotin carboxylase 1: ACACA (117867374).
Step 2: Malonyl-CoA <=> Malonyl-[acyl-carrier protein]. Malonyl-CoA + Acyl-carrier protein <=> CoA + Malonyl-[acyl-carrier protein] (R01626, EC 2.3.1.39, 2.3.1.85). Catalysed by [acyl-carrier-protein] S-malonyltransferase: MCAT (117883764); fatty acid synthase, animal type: FASN.
Step 3: From the substrate of step 1: Acetyl-CoA <=> Acetyl-[acyl-carrier protein]. Acetyl-CoA + Acyl-carrier protein <=> CoA + Acetyl-[acyl-carrier protein] (R01624, EC 2.3.1.85). Catalysed by fatty acid synthase, animal type: FASN.
Step 4: Acetyl-[acyl-carrier protein] + Malonyl-[acyl-carrier protein] <=> Acetoacetyl-[acp]. Reaction R04355 (FASN, OXSM), as in step 1 of reaction sequence 1.

Reaction sequence 56:
Step 1: sn-Glycerol 3-phosphate <=> 1-Acyl-sn-glycerol 3-phosphate. sn-Glycerol 3-phosphate + Acyl-CoA <=> 1-Acyl-sn-glycerol 3-phosphate + CoA (R00851, EC 2.3.1.15). Catalysed by glycerol-3-phosphate O-acyltransferase 1/2: GPAT2 (117872880), GPAM (117880059); glycerol-3-phosphate O-acyltransferase 3/4: GPAT4 (117873046), GPAT3 (117878260).
Step 2: 1-Acyl-sn-glycerol 3-phosphate <=> Phosphatidate. Phosphatidate + CoA <=> 1-Acyl-sn-glycerol 3-phosphate + Acyl-CoA (R02241, EC 2.3.1.51). Catalysed by lysophosphatidate acyltransferase: AGPAT2 (117867143); lysocardiolipin and lysophospholipid acyltransferase: LCLAT1 (117874530); lysophospholipid acyltransferase 1/2: MBOAT1 (117873246), MBOAT2 (117875285); lysophosphatidic acid acyltransferase / lysophosphatidylinositol acyltransferase: AGPAT3 (117868138), AGPAT4 (117874782); lysophosphatidiate acyltransferase: AGPAT5 (117875242).

The pathway described above: Metabolic pathways - Trachemys scripta elegans (red-eared slider)
KEGG pathway tst01100
